One subsystem of GCA_001314995.1 (dienerlab/2026_strain_course), a genome-scale metabolic model of an organism or community that the file does not name: 20 reactions and 13 genes.

reaction | equation | compartment | EC | gene rule | PMID
(S)-malate:NAD+ oxidoreductase | NAD + L-Malate <-> H+ + NADH + Oxaloacetate | cytosol | 1.1.1.37 | CP012938_1_3951 | -
L-Aspartate:2-oxoglutarate aminotransferase | 2-Oxoglutarate + L-Aspartate <-> L-Glutamate + Oxaloacetate | cytosol | 2.6.1.1, 2.6.1.57, 2.6.1.27 | CP012938_1_2358 or CP012938_1_3763 or CP012938_1_896 | -
L-Phenylalanine:2-oxoglutarate aminotransferase | 2-Oxoglutarate + L-Phenylalanine <-> L-Glutamate + Phenylpyruvate | cytosol | 2.6.1.1, 2.6.1.57, 2.6.1.27 | CP012938_1_2358 or CP012938_1_3763 or CP012938_1_896 | -
L-Tyrosine:2-oxoglutarate aminotransferase | 2-Oxoglutarate + L-Tyrosine <-> L-Glutamate + p-hydroxyphenylpyruvate | cytosol | 2.6.1.1, 2.6.1.57, 2.6.1.27 | CP012938_1_2358 or CP012938_1_3763 or CP012938_1_896 | -
L-Cysteine:2-oxoglutarate aminotransferase | 2-Oxoglutarate + L-Cysteine <-> L-Glutamate + Mercaptopyruvate | cytosol | 2.6.1.1, 2.6.1.57, 2.6.1.27 | CP012938_1_2358 or CP012938_1_3763 or CP012938_1_896 | -
L-Cysteate:2-oxoglutarate aminotransferase | 2-Oxoglutarate + L-Cysteate <-> L-Glutamate + 3-Sulfopyruvate | cytosol | 2.6.1.1, 2.6.1.57, 2.6.1.27 | CP012938_1_2358 or CP012938_1_3763 or CP012938_1_896 | -
3-Sulfino-L-alanine:2-oxoglutarate aminotransferase | 2-Oxoglutarate + 3-Sulfinoalanine <-> L-Glutamate + 3-Sulfinopyruvate | cytosol | 2.6.1.1, 2.6.1.57, 2.6.1.27 | CP012938_1_2358 or CP012938_1_3763 or CP012938_1_896 | -
L-erythro-4-Hydroxyglutamate:2-oxoglutarate aminotransferase | 2-Oxoglutarate + (2S,4R)-2-amino-4-hydroxypentanedioate <-> L-Glutamate + (2R)-2-hydroxy-4-oxopentanedioate | cytosol | 2.6.1.1, 2.6.1.57, 2.6.1.27 | CP012938_1_2358 or CP012938_1_3763 or CP012938_1_896 | -
(S)-malate hydro-lyase (fumarate-forming) | L-Malate <-> H2O + Fumarate | cytosol | 4.2.1.2 | CP012938_1_2285 or CP012938_1_2768 | -
fumarate reductase | Fumarate + Menaquinol 8 -> Succinate + Menaquinone 8 | cytosol | 1.3.5.1 | CP012938_1_3209 | -
Succinate:CoA ligase (ADP-forming) | ATP + CoA + Succinate <-> ADP + Phosphate + Succinyl-CoA | cytosol | 6.2.1.5 | CP012938_1_818 and CP012938_1_819 | -
fumarate reductase complex (i.e. FRD, involved in anaerobic respiration, repressed in aerobic respiration) | Succinate + Ubiquinone-8 -> Fumarate + Ubiquinol-8 | cytosol | 1.3.5.1 | CP012938_1_3209 | -
fumarate reductase | Fumarate + 2-Demethylmenaquinol 8 -> Succinate + 2-Demethylmenaquinone 8 | cytosol | 1.3.5.1 | CP012938_1_3209 | -
Succinic dehydrogenase | Succinate + Ubiquinone-6 -> Fumarate + Ubiquinol-6 | cytosol | 1.3.5.1 | CP012938_1_3209 | -
fumarate reductase | Fumarate + Menaquinol6 -> Succinate + Menaquinone6 | cytosol | 1.3.5.1 | CP012938_1_3209 | -
succinate dehydrogenase (menaquinol 7:0 proton) | Fumarate [cytosol] + mql7 [extracellular space] <-> Succinate [cytosol] + Menaquinone 7 [extracellular space] | several | 1.3.5.1 | CP012938_1_3209 | -
succinate dehydrogenase (methylmenaquinol 7: 0proton) | Fumarate [cytosol] + methymenaquinol 7 [extracellular space] -> Succinate [cytosol] + methylmenaquinone 7 [extracellular space] | several | 1.3.5.1 | CP012938_1_3209 | -
Itaconate:CoA ligase (ADP-forming) | H+ + ATP + CoA + Itaconate <-> ADP + Phosphate + Itaconyl-CoA | cytosol | 6.2.1.5 | CP012938_1_818 and CP012938_1_819 | -
3-(3,5-Diiodo-4-hydroxyphenyl)lactate:NAD+ oxidoreductase | NAD + 3-(3,5-Diiodo-4-hydroxyphenyl)lactate <-> H+ + NADH + 3,5-Diiodo-4-hydroxyphenylpyruvate | cytosol | 1.1.1.37 | CP012938_1_3951 | -
2-Oxoglutarate dehydrogenase complex | NAD + 2-Oxoglutarate + CoA -> CO2 + NADH + Succinyl-CoA | cytosol | 1.8.1.4 | CP012938_1_154 or CP012938_1_156 or CP012938_1_1599 or CP012938_1_3211 | -

Subsystem: TCA cycle VIII (Chlamydia)